Arginine and proline metabolism - Aeromonas veronii TH0426
KEGG pathway avo00330
Organism: Aeromonas veronii TH0426 (Prokaryotes > Bacteria > other Gammaproteobacteria > Aeromonas)
The steps and any description are KEGG's general ones. This genome's genes are matched to them by orthology.
Class: Metabolism > Amino acid metabolism

Proline biosynthesis, glutamate => proline (module M00015, complete in this genome):
1) L-Glutamate => L-Glutamyl 5-phosphate. ATP + L-Glutamate <=> ADP + L-Glutamyl 5-phosphate (R00239, EC 2.7.2.11). Catalysed by glutamate 5-kinase: AMS64_19280.
2) L-Glutamyl 5-phosphate => L-Glutamate 5-semialdehyde. L-Glutamate 5-semialdehyde + Orthophosphate + NADP+ <=> L-Glutamyl 5-phosphate + NADPH + H+ (R03313, EC 1.2.1.41). Catalysed by glutamate-5-semialdehyde dehydrogenase: AMS64_19275.
3) L-Glutamate 5-semialdehyde <=> (S)-1-Pyrroline-5-carboxylate. L-Glutamate 5-semialdehyde <=> (S)-1-Pyrroline-5-carboxylate + H2O (R03314). Non-enzymatic.
4) (S)-1-Pyrroline-5-carboxylate <=> L-Proline. L-Proline + NADP+ <=> (S)-1-Pyrroline-5-carboxylate + NADPH + H+ (R01251, EC 1.5.1.2). Catalysed by pyrroline-5-carboxylate reductase: AMS64_20400.

Proline degradation, proline => glutamate (module M00970, complete in this genome):
1) L-Proline => (S)-1-Pyrroline-5-carboxylate. L-Proline + Quinone <=> (S)-1-Pyrroline-5-carboxylate + Hydroquinone (R01253, EC 1.5.5.2). Catalysed by RHH-type transcriptional regulator, proline utilization regulon repressor / proline dehydrogenase / delta 1-pyrroline-5-carboxylate dehydrogenase: AMS64_05355.
2) (S)-1-Pyrroline-5-carboxylate <=> L-Glutamate 5-semialdehyde. L-Glutamate 5-semialdehyde <=> (S)-1-Pyrroline-5-carboxylate + H2O (R03314). Non-enzymatic.
3) L-Glutamate 5-semialdehyde => L-Glutamate. L-Glutamate 5-semialdehyde + NADP+ + H2O <=> L-Glutamate + NADPH + H+ (R13148, EC 1.2.1.88). Catalysed by RHH-type transcriptional regulator, proline utilization regulon repressor / proline dehydrogenase / delta 1-pyrroline-5-carboxylate dehydrogenase: AMS64_05355.

Arginine succinyltransferase pathway, arginine => glutamate (module M00879, partly present):
1) L-Arginine => N2-Succinyl-L-arginine. Succinyl-CoA + L-Arginine <=> CoA + N2-Succinyl-L-arginine (R00832, EC 2.3.1.109). Catalysed by arginine N-succinyltransferase: AMS64_06645.
2) N2-Succinyl-L-arginine => N2-Succinyl-L-ornithine. N2-Succinyl-L-arginine + 2 H2O <=> N2-Succinyl-L-ornithine + CO2 + 2 Ammonia (R04189, EC 3.5.3.23). Catalysed by succinylarginine dihydrolase: AMS64_06975.
3) N2-Succinyl-L-ornithine => N-Succinyl-L-glutamate 5-semialdehyde. Reaction R04217. No gene is listed for this step.
4) N-Succinyl-L-glutamate 5-semialdehyde => N-Succinyl-L-glutamate. N-Succinyl-L-glutamate 5-semialdehyde + NAD+ + H2O <=> N-Succinyl-L-glutamate + NADH + H+ (R05049, EC 1.2.1.71). Catalysed by succinylglutamic semialdehyde dehydrogenase: astD (AMS64_06650).
5) N-Succinyl-L-glutamate => L-Glutamate. N-Succinyl-L-glutamate + H2O <=> L-Glutamate + Succinate (R00411, EC 3.5.1.96). Catalysed by succinylglutamate desuccinylase: AMS64_13120.

Polyamine biosynthesis, arginine => agmatine => putrescine => spermidine (module M00133, partly present):
1) L-Arginine => Agmatine. L-Arginine <=> Agmatine + CO2 (R00566, EC 4.1.1.19). Catalysed by arginine decarboxylase: AMS64_13330.
2) Agmatine => Putrescine. Reaction R01157. No gene is listed for this step.
3) New starting compound: S-Adenosyl-L-methionine => S-Adenosylmethioninamine. Reaction R00178. No gene is listed for this step.
4) S-Adenosylmethioninamine + Putrescine => Spermidine. S-Adenosylmethioninamine + Putrescine <=> 5'-Methylthioadenosine + Spermidine (R01920, EC 2.5.1.16). Catalysed by spermidine synthase: AMS64_01820.

Further reactions:
gamma-L-Glutamylputrescine => gamma-Glutamyl-gamma-aminobutyraldehyde. gamma-L-Glutamylputrescine + H2O + Oxygen <=> gamma-Glutamyl-gamma-aminobutyraldehyde + Ammonia + Hydrogen peroxide (R07415, EC 1.4.3.-). Catalysed by gamma-glutamylputrescine oxidase: AMS64_17055, AMS64_06450, AMS64_05390.
(S)-1-Pyrroline-5-carboxylate <=> L-Proline. L-Proline + NAD+ <=> (S)-1-Pyrroline-5-carboxylate + NADH + H+ (R01248, EC 1.5.1.2). Catalysed by pyrroline-5-carboxylate reductase: AMS64_20400.
L-Ornithine => Putrescine. L-Ornithine <=> Putrescine + CO2 (R00670, EC 4.1.1.17). Catalysed by ornithine decarboxylase: AMS64_17465.
4-Guanidinobutanamide => 4-Guanidinobutanoate. 4-Guanidinobutanamide + H2O <=> 4-Guanidinobutanoate + Ammonia (R03180, EC 3.5.1.4). Catalysed by amidase: AMS64_05175.
4-Guanidinobutanal => 4-Guanidinobutanoate. 4-Guanidinobutanal + NAD+ + H2O <=> 4-Guanidinobutanoate + NADH + H+ (R03177, EC 1.2.1.54). Catalysed by 4-guanidinobutyraldehyde dehydrogenase / NAD-dependent aldehyde dehydrogenase: AMS64_22450.
Agmatine => N-Carbamoylputrescine. Agmatine + H2O <=> N-Carbamoylputrescine + Ammonia (R01416, EC 3.5.3.12). Catalysed by agmatine deiminase: AMS64_05170.
4-Aminobutyraldehyde => 4-Aminobutanoate. 4-Aminobutyraldehyde + NAD+ + H2O <=> 4-Aminobutanoate + NADH + H+ (R02549, EC 1.2.1.-). Catalysed by 4-guanidinobutyraldehyde dehydrogenase / NAD-dependent aldehyde dehydrogenase: AMS64_22450.
Putrescine => 4-Aminobutyraldehyde. Putrescine + Pyruvate <=> 4-Aminobutyraldehyde + L-Alanine (R08714, EC 2.6.1.113). Catalysed by putrescine---pyruvate transaminase: AMS64_01690.
Spermidine => 4-Aminobutyraldehyde. Spermidine + Oxygen + H2O <=> 1,3-Diaminopropane + 4-Aminobutyraldehyde + Hydrogen peroxide (R01914, EC 1.5.99.6). Catalysed by spermidine dehydrogenase: AMS64_12895.
Spermidine => 4-Aminobutyraldehyde. Spermidine + Acceptor + H2O <=> 1,3-Diaminopropane + 4-Aminobutyraldehyde + Reduced acceptor (R01915, EC 1.5.99.6). Catalysed by spermidine dehydrogenase: AMS64_12895.
Creatinine => N-Methylhydantoin. Creatinine + H2O <=> N-Methylhydantoin + Ammonia (R02922, EC 3.5.4.21). Catalysed by cytosine/creatinine deaminase: AMS64_00670.
L-Glutamate 5-semialdehyde => L-Glutamate. L-Glutamate 5-semialdehyde + NAD+ + H2O <=> L-Glutamate + NADH + H+ (R00245, EC 1.2.1.88). Catalysed by RHH-type transcriptional regulator, proline utilization regulon repressor / proline dehydrogenase / delta 1-pyrroline-5-carboxylate dehydrogenase: AMS64_05355.
(S)-1-Pyrroline-5-carboxylate => L-Glutamate. (S)-1-Pyrroline-5-carboxylate + NAD+ + 2 H2O <=> L-Glutamate + NADH + H+ (R00707, EC 1.2.1.88). Catalysed by RHH-type transcriptional regulator, proline utilization regulon repressor / proline dehydrogenase / delta 1-pyrroline-5-carboxylate dehydrogenase: AMS64_05355.
L-1-Pyrroline-3-hydroxy-5-carboxylate => Hydroxyproline. Hydroxyproline + NAD+ <=> L-1-Pyrroline-3-hydroxy-5-carboxylate + NADH + H+ (R03291, EC 1.5.1.2). Catalysed by pyrroline-5-carboxylate reductase: AMS64_20400.
L-1-Pyrroline-3-hydroxy-5-carboxylate => Hydroxyproline. Hydroxyproline + NADP+ <=> L-1-Pyrroline-3-hydroxy-5-carboxylate + NADPH + H+ (R03293, EC 1.5.1.2). Catalysed by pyrroline-5-carboxylate reductase: AMS64_20400.
L-4-Hydroxyglutamate semialdehyde => L-erythro-4-Hydroxyglutamate. L-erythro-4-Hydroxyglutamate + NADH + H+ <=> L-4-Hydroxyglutamate semialdehyde + NAD+ + H2O (R05051, EC 1.2.1.88). Catalysed by RHH-type transcriptional regulator, proline utilization regulon repressor / proline dehydrogenase / delta 1-pyrroline-5-carboxylate dehydrogenase: AMS64_05355.
L-erythro-4-Hydroxyglutamate => (4R)-4-Hydroxy-2-oxoglutarate. L-erythro-4-Hydroxyglutamate + 2-Oxoglutarate <=> (4R)-4-Hydroxy-2-oxoglutarate + L-Glutamate (R05052, EC 2.6.1.1). Catalysed by aspartate aminotransferase: AMS64_12375.
L-1-Pyrroline-3-hydroxy-5-carboxylate => L-erythro-4-Hydroxyglutamate. L-1-Pyrroline-3-hydroxy-5-carboxylate + NAD+ + 2 H2O <=> L-erythro-4-Hydroxyglutamate + NADH + H+ (R04444, EC 1.2.1.88). Catalysed by RHH-type transcriptional regulator, proline utilization regulon repressor / proline dehydrogenase / delta 1-pyrroline-5-carboxylate dehydrogenase: AMS64_05355.
L-1-Pyrroline-3-hydroxy-5-carboxylate => L-erythro-4-Hydroxyglutamate. L-1-Pyrroline-3-hydroxy-5-carboxylate + NADP+ + 2 H2O <=> L-erythro-4-Hydroxyglutamate + NADPH + H+ (R04445, EC 1.2.1.88). Catalysed by RHH-type transcriptional regulator, proline utilization regulon repressor / proline dehydrogenase / delta 1-pyrroline-5-carboxylate dehydrogenase: AMS64_05355.

Modules complete in this genome:
Proline biosynthesis, glutamate => proline (M00015)
Proline degradation, proline => glutamate (M00970)
